Transport, Outer Membrane in Rubrobacter xylanophilus DSM 9941
Subsystem of EMBL GEMs Rubrobacter xylanophilus DSM 9941, a genome-scale metabolic model of Rubrobacter xylanophilus DSM 9941. It holds 10 reactions and 1 gene.
The model file names no subsystems; reactions are grouped by the subsystem or pathway that their identifiers have in BiGG, VMH, KEGG or MetaCyc, so a group may be only a fragment of its pathway.

reaction | equation | compartment | EC | gene rule | PMID
Ketogluconate transport via diffusion  extracellular to periplasm | 2-Dehydro-D-gluconate [extracellular space] <-> 2-Dehydro-D-gluconate [periplasm] | several | - | - | -
4-hydroxybenzaldehyde transport via diffusion (extracellular to periplasm) | 4-Hydroxybenzaldehyde [extracellular space] <-> 4-Hydroxybenzaldehyde [periplasm] | several | - | - | -
Adenosine transport via diffusion (extracellular to periplasm) | Adenosine [extracellular space] <-> Adenosine [periplasm] | several | - | - | -
Benzyl alcohol transport via diffusion (extraorganism to periplasm) | Benzyl alcohol [periplasm] <-> Benzyl alcohol [extracellular space] | several | - | - | -
CHOLS LPAREN ex RPAREN | Choline sulfate [extracellular space] <-> Choline sulfate [periplasm] | several | - | - | -
Deoxyadenosine transport via diffusion (extracellular to periplasm) | Deoxyadenosine [extracellular space] <-> Deoxyadenosine [periplasm] | several | - | - | -
Fe-enterobactin transport via ton system (extracellular) | Fe-enterobactin [extracellular space] + H+ [periplasm] -> H+ [cytosol] + Fe-enterobactin [periplasm] | several | - | - | -
Hexadecanoate transport via facilitated irreversible diffusion (extracellular to periplasm) | Hexadecanoate (n-C16:0) [extracellular space] -> Hexadecanoate (n-C16:0) [periplasm] | several | - | - | -
4-hydroxyphenylacetate transport via diffusion (extracellular to periplasm) | 4-Hydroxyphenylacetate [extracellular space] <-> 4-Hydroxyphenylacetate [periplasm] | several | - | WP_011564702.1 | -
Uridine transport via diffusion (extracellular to periplasm) | Uridine [extracellular space] <-> Uridine [periplasm] | several | - | - | -